Valine, leucine and isoleucine biosynthesis in Hippea maritima (strain ATCC 700847 / DSM 10411 / MH2)
Subsystem of Path2Models BMID000000140391, a genome-scale metabolic model of Hippea maritima (strain ATCC 700847 / DSM 10411 / MH2). It holds 24 reactions and 19 genes.
The model assigns no subsystems; reactions are grouped by the KEGG pathway of their KEGG reaction, so a group may be only a fragment of its pathway. Arrows are two-way because the pipeline did not curate directions.

1. R03898 (MNXR15483_i), EC 4.2.1.35
   H2O + citraconate(2-) <=> D-erythro-3-methylmalate(2-)  (intracellular)
   Genes: Hipma_0450 or Hipma_0451

2. (2R,3S)-3-methylmalate:NAD+ oxidoreductase (MNXR14719_i), EC 1.1.1.85, 1.1.1.n5
   NADH(2-) + CO(2) + 2-oxobutanoate <=> D-erythro-3-methylmalate(2-) + NAD(+)  (intracellular)
   Genes: Hipma_0452

3. 3-Isopropylmalate:NAD+ oxidoreductase (MNXR3132_i), EC 1.1.1.85
   H(+) + NADH(2-) + (2S)-2-isopropyl-3-oxosuccinate(2-) <=> NAD(+) + (2R,3S)-3-isopropylmalate(2-)  (intracellular)
   Genes: Hipma_0452 or MetaCyc_GHVE_470_MONOMER

4. 3-Isopropylmalate hydro-lyase (MNXR3133_i), EC 4.2.1.33
   (2R,3S)-3-isopropylmalate(2-) <=> 2-isopropylmaleate(2-) + H2O  (intracellular)
   Genes: Hipma_0450 or Hipma_0451 or MetaCyc_GHVE_468_MONOMER

5. 2-Isopropylmalate hydro-lyase (MNXR3134_i), EC 4.2.1.33
   (2S)-2-isopropylmalate(2-) <=> 2-isopropylmaleate(2-) + H2O  (intracellular)
   Genes: Hipma_0450 or Hipma_0451 or MetaCyc_GHVE_468_MONOMER

6. L-leucine:NAD+ oxidoreductase (deaminating) (MNXR5732_i), EC 1.4.1.9
   H(+) + NADH(2-) + NH4(+) + 4-methyl-2-oxopentanoate <=> L-leucine zwitterion + H2O + NAD(+)  (intracellular)
   Genes: Hipma_1577

7. L-Leucine:2-oxoglutarate aminotransferase (MNXR31792_i), EC 2.6.1.42, 2.6.1.6, 2.6.1.67
   4-methyl-2-oxopentanoate + L-glutamate <=> L-leucine zwitterion + 2-oxoglutarate  (intracellular)
   Genes: Hipma_1577 or MetaCyc_GHVE_1635_MONOMER

8. L-Valine:2-oxoglutarate aminotransferase (MNXR32586_i), EC 2.6.1.42, 2.6.1.6
   3-methyl-2-oxobutanoate + L-glutamate <=> L-valine zwitterion + 2-oxoglutarate  (intracellular)
   Genes: Hipma_1577 or MetaCyc_GHVE_1635_MONOMER

9. L-Isoleucine:2-oxoglutarate aminotransferase (MNXR31743_i), EC 2.6.1.42, 2.6.1.67
   2-oxoglutarate + L-isoleucine zwitterion <=> (S)-3-methyl-2-oxovalerate + L-glutamate  (intracellular)
   Genes: Hipma_1577 or MetaCyc_GHVE_1635_MONOMER

10. (R)-2,3-Dihydroxy-3-methylpentanoate hydro-lyase (MNXR1536_i), EC 4.2.1.9
   H2O + (S)-3-methyl-2-oxovalerate <=> (2R,3R)-2,3-dihydroxy-3-methylpentanoate  (intracellular)
   Genes: Hipma_1168 or MetaCyc_GHVE_1208_MONOMER

11. (R)-2,3-Dihydroxy-3-methylpentanoate:NADP+ oxidoreductase (isomerizing) (MNXR15892_i), EC 1.1.1.86
   H(+) + (R)-3-hydroxy-3-methyl-2-oxopentanoate + NADPH <=> (2R,3R)-2,3-dihydroxy-3-methylpentanoate + NADP(+)  (intracellular)
   Genes: Hipma_0709

12. (R)-2,3-Dihydroxy-3-methylbutanoate:NADP+ oxidoreductase (isomerizing) (MNXR15675_i), EC 1.1.1.86
   H(+) + 3-hydroxy-3-methyl-2-oxobutanoate + NADPH <=> NADP(+) + 2,3-dihydroxy-3-methylbutanoate  (intracellular)
   Genes: Hipma_0709

13. 2,3-Dihydroxy-3-methylbutanoate hydro-lyase (MNXR1535_i), EC 4.2.1.9
   2,3-dihydroxy-3-methylbutanoate <=> H2O + 3-methyl-2-oxobutanoate  (intracellular)
   Genes: Hipma_1168 or MetaCyc_GHVE_1208_MONOMER

14. acetyl-CoA:3-methyl-2-oxobutanoate C-acetyltransferase (thioester-hydrolysing, carboxymethyl-forming) (MNXR3135_i), EC 2.3.3.13, 4.1.3.12
   H2O + acetyl-CoA(4-) + 3-methyl-2-oxobutanoate <=> H(+) + CoA + (2S)-2-isopropylmalate(2-)  (intracellular)
   Genes: Hipma_0712 or MetaCyc_GHVE_738_MONOMER

15. L-Valine:pyruvate aminotransferase (MNXR5342_i), EC 2.6.1.66
   3-methyl-2-oxobutanoate + L-alanine zwitterion <=> L-valine zwitterion + pyruvate  (intracellular)
   Genes: Hipma_1577

16. pyruvate:2-oxobutanoate acetaldehydetransferase (decarboxylating) (MNXR385_i), EC 2.2.1.6, 4.1.3.18
   H(+) + 2-oxobutanoate + pyruvate <=> (S)-2-hydroxy-2-ethyl-3-oxobutanoate + CO(2)  (intracellular)
   Genes: Hipma_0707 or Hipma_0708 or MetaCyc_GHVE_734_MONOMER or MetaCyc_GHVE_733_MONOMER

17. (S)-2-Aceto-2-hydroxybutanoate:NADP+ oxidoreductase (isomerizing) (MNXR15893_i), EC 1.1.1.86, 5.4.99.3
   (S)-2-hydroxy-2-ethyl-3-oxobutanoate <=> (R)-3-hydroxy-3-methyl-2-oxopentanoate  (intracellular)
   Genes: Hipma_0709

18. pyruvate:pyruvate acetaldehydetransferase (decarboxylating) (MNXR392_i), EC 2.2.1.6, 4.1.3.18
   H(+) + 2 pyruvate <=> CO(2) + 2-acetyllactate  (intracellular)
   Genes: Hipma_0707 or Hipma_0708 or MetaCyc_GHVE_734_MONOMER or MetaCyc_GHVE_733_MONOMER

19. 2-Acetolactate methylmutase (MNXR6714_i), EC 1.1.1.86, 5.4.99.3
   3-hydroxy-3-methyl-2-oxobutanoate <=> 2-acetyllactate  (intracellular)
   Genes: Hipma_0709

20. R01652 (MNXR3962_i), EC 1.1.1.85
   H(+) + (2S)-2-isopropyl-3-oxosuccinate(2-) <=> CO(2) + 4-methyl-2-oxopentanoate  (intracellular)
   Genes: Hipma_0452

21. L-Valine:NAD+ oxidoreductase(deaminating) (MNXR14818_i), EC 1.4.1.23, 1.4.1.9
   H(+) + NADH(2-) + NH4(+) + 3-methyl-2-oxobutanoate <=> L-valine zwitterion + H2O + NAD(+)  (intracellular)
   Genes: Hipma_1577

22. L-Isoleucine:NAD+ oxidoreductase(deaminating) (MNXR14982_i), EC 1.4.1.9
   H2O + L-isoleucine zwitterion + NAD(+) <=> H(+) + NADH(2-) + NH4(+) + (S)-3-methyl-2-oxovalerate  (intracellular)
   Genes: Hipma_1577

23. L-threonine ammonia-lyase (2-oxobutanoate-forming) (MNXR5058_i), EC 4.3.1.19
   NH4(+) + 2-oxobutanoate <=> L-threonine zwitterion  (intracellular)
   Genes: Hipma_1191 or MetaCyc_GHVE_1232_MONOMER

24. (R)-2-Methylmalate hydro-lyase (MNXR7636_i), EC 4.2.1.35
   H2O + citraconate(2-) <=> D-citramalate(2-)  (intracellular)
   Genes: Hipma_0450 or Hipma_0451 or MetaCyc_GHVE_469_MONOMER

Genes: Hipma_1191, MetaCyc_GHVE_1232_MONOMER, Hipma_1577, MetaCyc_GHVE_1635_MONOMER, Hipma_0450, Hipma_0451, Hipma_0452, Hipma_0709, MetaCyc_GHVE_468_MONOMER, MetaCyc_GHVE_470_MONOMER, Hipma_0712, MetaCyc_GHVE_738_MONOMER, Hipma_1168, MetaCyc_GHVE_1208_MONOMER, Hipma_0707, Hipma_0708, MetaCyc_GHVE_734_MONOMER, MetaCyc_GHVE_733_MONOMER, MetaCyc_GHVE_469_MONOMER